312175.13 (emmamglass/PATHGENN): Folate biosynthesis
Organism: Leptospira interrogans serovar Bataviae
15 reactions and 12 genes.
The model file names no subsystems; reactions are grouped by the subsystem or pathway that their identifiers have in BiGG, VMH, KEGG or MetaCyc, so a group may be only a fragment of its pathway.
Gene identifiers with a prefix, such as lil:LA_0333, appear to be sequence matches in KEGG and can belong to other species.

reaction | equation | compartment | EC | gene rule | PMID
7-carboxy-7-carbaguanine:ammonia ligase (ADP-forming) | 2-amino-4-oxo-4,7-dihydro-3H-pyrrolo[2,3-d]pyrimidine-5-carboxylate + ATP + NH3 => 7-Cyano-7-deazaguanine + H2O + ADP + Phosphate + H+ | cytosol | 6.3.4.20 | lil:LA_0333 | -
Gtp 8,9-Hydrolase | H2O + GTP => Formamidopyrimidine nucleoside triphosphate + H+ | cytosol | 3.5.4.16 | lil:LA_4255 | -
Formamidopyrimidine Nucleoside Triphosphate Amidohydrolase | H2O + Formamidopyrimidine nucleoside triphosphate <=> 2,5-Diaminopyrimidine nucleoside triphosphate + Formate + H+ | cytosol | 3.5.4.16 | lil:LA_4255 | -
2,5-Diaminopyrimidine Nucleoside Triphosphate Mutase | 2,5-Diaminopyrimidine nucleoside triphosphate <=> 2,5-Diamino-6-(5'-triphosphoryl-3',4'-trihydroxy-2'-oxopentyl)- amino-4-oxopyrimidine | cytosol | 3.5.4.16 | lil:LA_4255 | -
2-Amino-4-Hydroxy-6-(Erythro-1,2,3-Trihydroxypropyl) Dihydropteridine Triphosphate Hydrolase | 2,5-Diamino-6-(5'-triphosphoryl-3',4'-trihydroxy-2'-oxopentyl)- amino-4-oxopyrimidine => H2O + 7,8-Dihydroneopterin 3'-triphosphate | cytosol | 3.5.4.16 | lil:LA_4255 | -
2-Amino-4-Hydroxy-6-(Erythro-1,2,3-Trihydroxypropyl) Dihydropteridine Triphosphate Phosphohydrolase (Alkaline Optimum) | 7,8-Dihydroneopterin 3'-triphosphate + 3 H2O => Dihydroneopterin + 3 Phosphate + 2 H+ | cytosol | 3.1.3.1 | lil:LA_4246 or llm:llmg_1854 | -
2-Amino-4-Hydroxy-6-(Erythro-1,2,3-Trihydroxypropyl) Dihydropteridine Triphosphate Lyase | 7,8-Dihydroneopterin 3'-triphosphate <=> 6-Pyruvoyltetrahydropterin + Triphosphate | cytosol | 4.2.3.12 | lil:LA_2749 or lil:LA_0332 | -
7,8-Dihydroneopterin 3'-Triphosphate Acetaldehyde-Lyase (6-Carboxy-5,6,7,8-Tetrahydropterin And Triphosphate-Forming) | H2O + 7,8-Dihydroneopterin 3'-triphosphate <=> 2-amino-4-oxo-3,4,5,6,7,8-hexahydropteridine-6-carboxylate + Acetaldehyde + H+ + Triphosphate | cytosol | 4.1.2.50 | lil:LA_2749 or lil:LA_0332 | -
Molybdenum Cofactor Biosynthesis Protein 1 | H2O + GTP => 8-amino-2,12,12-trihydroxy-4,4a,5a,6,9,10,11,11a,12,12a-decahydro-[1,3,2]dioxaphosphinino[4',5':5,6]pyrano[3,2-g]pteridine 2-oxide + PPi + H+ | cytosol | 4.1.99.18 | bsto:C0V70_17775 | -
2-amino-4-hydroxy-6-hydroxymethyldihydropteridine diphosphokinase | ATP + 6-hydroxymethyl dihydropterin <=> AMP + 2 H+ + 2-Amino-4-hydroxy-6-hydroxymethyl-7-8-dihydropteridinediphosphate | cytosol | 2.7.6.3 | lil:LA_3959 | -
(2-amino-4-hydroxy-7,8-dihydropteridin-6-yl)methyl-diphosphate:4-aminobenzoate 2-amino-4-hydroxydihydropteridine-6-methenyltransferase | ABEE + 2-Amino-4-hydroxy-6-hydroxymethyl-7-8-dihydropteridinediphosphate => PPi + Dihydropteroate | cytosol | 2.5.1.15 | lil:LA_0057 | -
7,8-dihydrofolate synthetase | Dihydropteroate + ATP + L-Glutamate => Dihydrofolate + ADP + Phosphate + H+ | cytosol | 6.3.2.12, 6.3.2.17 | bmm:MADAR_431 or lil:LA_0637 | -
2-Amino-4-hydroxy-6-hydroxymethyl-7,8-dihydropteridine:4- | 6-hydroxymethyl dihydropterin + ABEE <=> H2O + Dihydropteroate | cytosol | 2.5.1.15 | lil:LA_0057 | -
Aminodeoxychorismate Synthase | L-Glutamine + Chorismate <=> ADC + L-Glutamate | cytosol | 2.6.1.85 | lil:LA_0110 | -
Aminodeoxychorismate Lyase | ADC => Pyruvate + H+ + ABEE | cytosol | 4.1.3.38 | lil:LA_0110 | -

Genes: lil:LA_0333, bmm:MADAR_431, lil:LA_0637, lil:LA_4246, llm:llmg_1854, lil:LA_2749, lil:LA_0332, lil:LA_0057, lil:LA_4255, bsto:C0V70_17775, lil:LA_3959, lil:LA_0110